Pathway: Vitamin B6 metabolism - Paenibacillus sp. 32O-W
KEGG pathway pow00750
Organism: Paenibacillus sp. 32O-W (Prokaryotes > Bacteria > Bacilli > Paenibacillus)
The steps and any description are KEGG's general ones. This genome's genes are matched to them by orthology.
Class: Metabolism > Metabolism of cofactors and vitamins

## Reactions
2-Oxo-3-hydroxy-4-phosphobutanoate <=> O-Phospho-4-hydroxy-L-threonine. O-Phospho-4-hydroxy-L-threonine + 2-Oxoglutarate <=> 2-Oxo-3-hydroxy-4-phosphobutanoate + L-Glutamate (R05085, EC 2.6.1.52). Catalysed by phosphoserine aminotransferase: IJ21_14190.
D-Ribose 5-phosphate + D-Glyceraldehyde 3-phosphate + L-Glutamine => Pyridoxal phosphate. D-Ribose 5-phosphate + D-Glyceraldehyde 3-phosphate + L-Glutamine <=> Pyridoxal phosphate + L-Glutamate + 3 H2O + Orthophosphate (R10089, EC 4.3.3.6). Catalysed by pyridoxal 5'-phosphate synthase pdxS subunit: IJ21_02650; pyridoxal 5'-phosphate synthase pdxT subunit: IJ21_02640.
O-Phospho-4-hydroxy-L-threonine => 4-Hydroxy-L-threonine. O-Phospho-4-hydroxy-L-threonine + H2O <=> 4-Hydroxy-L-threonine + Orthophosphate (R05086, EC 4.2.3.1). Catalysed by threonine synthase: IJ21_16060.

## Modules complete in this genome
Pyridoxal phosphate biosynthesis, R5P + glyceraldehyde-3P + glutamine => pyridoxal-P (M00916)
